Pathway: Glyoxylate and dicarboxylate metabolism - Vibrio sp. HB236076
KEGG pathway vih00630
Organism: Vibrio sp. HB236076 (Prokaryotes > Bacteria > other Gammaproteobacteria > Vibrio)
Genes are placed on KEGG's reference pathway by orthology. The organism may not use every step.
Only part of this genome's gene assignments is listed here.
Class: Metabolism > Carbohydrate metabolism

Glyoxylate cycle (module M00012, complete in this genome)
1) Acetyl-CoA + Oxaloacetate <=> Citrate. Reaction R00351.
2) Citrate <=> cis-Aconitate. Citrate <=> cis-Aconitate + H2O (R01325, EC 4.2.1.3). Catalysed by aconitate hydratase 2 / 2-methylisocitrate dehydratase: acnB (AB0763_10985).
3) cis-Aconitate <=> Isocitrate. Isocitrate <=> cis-Aconitate + H2O (R01900, EC 4.2.1.3). Catalysed by aconitate hydratase 2 / 2-methylisocitrate dehydratase: acnB.
4) Isocitrate => Glyoxylate. Reaction R00479.
5) Acetyl-CoA + Glyoxylate => (S)-Malate. Reaction R00472 or R00473 then R10612.
6) (S)-Malate <=> Oxaloacetate. (S)-Malate + NAD+ <=> Oxaloacetate + NADH + H+ (R00342, EC 1.1.1.37). Catalysed by malate dehydrogenase: mdh (AB0763_02725).

Further reactions
  Acetyl-CoA => Acetoacetyl-CoA. 2 Acetyl-CoA <=> CoA + Acetoacetyl-CoA (R00238, EC 2.3.1.9). Catalysed by acetyl-CoA C-acetyltransferase: AB0763_00800, AB0763_06540.
  Glyoxylate + L-Glutamate => 2-Oxoglutarate + Glycine. Glycine + 2-Oxoglutarate <=> Glyoxylate + L-Glutamate (R00372, EC 2.6.1.-). Catalysed by 2-aminoadipate transaminase: AB0763_08840.
  Glyoxylate => Glycine. L-Alanine + Glyoxylate <=> Pyruvate + Glycine (R00369, EC 2.6.1.-). Catalysed by 2-aminoadipate transaminase: AB0763_08840.
  Glycine => L-Serine. 5,10-Methylenetetrahydrofolate + Glycine + H2O <=> Tetrahydrofolate + L-Serine (R00945, EC 2.1.2.1). Catalysed by glycine hydroxymethyltransferase: glyA (AB0763_10060).
  Glycine => Ammonia. Glycine + Tetrahydrofolate + NAD+ <=> 5,10-Methylenetetrahydrofolate + Ammonia + CO2 + NADH + H+ (R01221, EC 1.4.1.27). Catalysed by glycine cleavage system P protein (glycine dehydrogenase): gcvP (AB0763_16540); dihydrolipoyl dehydrogenase: lpdA (AB0763_11065); glycine cleavage system T protein (aminomethyltransferase): gcvT (AB0763_16555); glycine cleavage system H protein: gcvH (AB0763_16545), gcvH (AB0763_16560).
  L-Glutamate => L-Glutamine. ATP + L-Glutamate + Ammonia <=> ADP + Orthophosphate + L-Glutamine (R00253, EC 6.3.1.2). Catalysed by glutamine synthetase: glnA (AB0763_00460).
  D-Glycerate => 2-Phospho-D-glycerate. D-Glycerate + ATP <=> 2-Phospho-D-glycerate + ADP (R08572, EC 2.7.1.165). Catalysed by glycerate 2-kinase: AB0763_03145.
  Acetate => Acetyl-CoA. ATP + Acetate + CoA <=> AMP + Diphosphate + Acetyl-CoA (R00235, EC 6.2.1.1). Catalysed by acetyl-CoA synthetase: acs (AB0763_12285).
  N-Formylderivatives => Formate. 10-Formyltetrahydrofolate + H2O <=> Formate + Tetrahydrofolate (R00944, EC 3.5.1.10). Catalysed by formyltetrahydrofolate deformylase: purU (AB0763_02995), purU (AB0763_09350).

Modules complete in this genome
  Glyoxylate cycle (M00012)
  Glycine cleavage system (M00621)
